AGORA2 Streptococcus mutans OMZ175: Pyruvate metabolism
Organism: Streptococcus mutans OMZ175
17 reactions and 29 genes.

reaction | equation | compartment | EC | gene rule | PMID
ACKr: acetate kinase | Acetate + ATP <-> Acetyl phosphate + ADP | cytosol | 2.7.2.1 | I6L88_RS00060 [WP_002263443.1] or SMU109_RS08535 or SMU109_RS09310 | -
PTAr: phosphotransacetylase | Acetyl-CoA + phosphate <-> Acetyl phosphate + CoA | cytosol | 2.3.1.8 | SMU109_RS03485 or WP_002270565.1 | -
ACTD: acetoin dehydrogenase | (R)-Acetoin + NAD+ -> Diacetyl + H+ + NADH | cytosol | 1.1.1.5 | SMU109_RS03685 | -
ACTNR: (R)-Acetoin racemase | (R)-Acetoin <-> (S)-Acetoin | cytosol | - | WP_002270334.1 or SMU109_RS05535 | -
ALCD19: alcohol dehydrogenase (glycerol) | D-Glyceraldehyde + H+ + NADH <-> Glycerol + NAD+ | cytosol | 1.1.1.1 | SMU109_RS09530 or SMU109_RS02505 | -
LACL: S lactate acetaldehyde lyase formate forming | L-lactate -> Acetaldehyde + Formate | cytosol | - | SMU109_RS06810 | -
ACALD: acetaldehyde dehydrogenase (acetylating) | Acetaldehyde + CoA + NAD+ <-> Acetyl-CoA + H+ + NADH | cytosol | 1.2.1.10 | SMU109_RS02505 | -
ACCOACL: Acetyl-CoA:carbon-dioxide ligase (ADP-forming) | Acetyl-CoA + Carboxybiotin-carboxyl-carrier protein -> Holocarboxylase (biotin covalent bound to Lys residue of apoC) + Malonyl-CoA | cytosol | 6.4.1.2 | SMU109_RS07025 and SMU109_RS07020 | -
L_LACD: L-Lactate dehydrogenase, irreversible | 2 Ferricytochrome c + L-lactate -> 2 Ferrocytochrome C + 2 H+ + Pyruvate | cytosol | - | I6L88_RS03870 [WP_002262228.1] or SMU109_RS06850 | -
ACHBS: 2-aceto-2-hydroxybutanoate synthase | 2-Oxobutanoate + H+ + Pyruvate -> (S)-2-Aceto-2-hydroxybutanoate + CO2 | cytosol | 2.2.1.6 | I6L88_RS07820 [WP_002262762.1] or WP_002270408.1 | -
PFL: pyruvate formate lyase | CoA + Pyruvate -> Acetyl-CoA + Formate | cytosol | 2.3.1.54 | (SMU109_RS07660 or SMU109_RS03805) or (SMU109_RS07225 or SMU109_RS07670 or WP_002270127.1) | -
L_LACD2: L-Lactate dehydrogenase (ubiquinone) | L-lactate + Ubiquinone-8 -> Pyruvate + Ubiquinol-8 | cytosol | 1.1.2.3 | SMU109_RS06850 or I6L88_RS03870 [WP_002262228.1] | -
L_LACD3: L-Lactate dehydrogenase (menaquinone) | L-lactate + Menaquinone 8 -> Menaquinol 8 + Pyruvate | cytosol | 1.1.2.3 | I6L88_RS03870 [WP_002262228.1] or SMU109_RS06850 | -
PPCr: phosphoenolpyruvate carboxylase, reversible | H+ + Oxaloacetate + phosphate <-> CO2 + H2O + Phosphoenolpyruvate | cytosol | 4.1.1.31 | SMU109_RS08165 or WP_002270067.1 | -
PPIACPT: Pyrophosphate:acetate phosphotransferase | Acetate + Diphosphate -> Acetyl phosphate + phosphate | cytosol | - | SMU109_RS01540 or arcC [WP_002262730.1] | -
GLYOX: Hydroxyacylglutathione Hydrolase | H2O + (R)-S-lactoylglutathionate(1-) -> Reduced glutathione + H+ + D-lactate | cytosol | 3.1.2.6 | SMU109_RS03680 | -
LGTHL: Lactoylglutathione Lyase | Reduced glutathione + methylglyoxal -> (R)-S-lactoylglutathionate(1-) | cytosol | 4.4.1.5 | SMU109_RS04245 or WP_002262786.1 | -

Genes: SMU109_RS02505, SMU109_RS07025, SMU109_RS07020, I6L88_RS07820, WP_002270408.1, I6L88_RS00060, SMU109_RS08535, SMU109_RS09310, SMU109_RS03685, WP_002270334.1, SMU109_RS05535, SMU109_RS09530, SMU109_RS03680, SMU109_RS06810, SMU109_RS04245, WP_002262786.1, I6L88_RS03870, SMU109_RS06850, SMU109_RS07660, SMU109_RS03805, SMU109_RS07225, SMU109_RS07670, WP_002270127.1, SMU109_RS08165, WP_002270067.1, SMU109_RS01540, arcC, SMU109_RS03485, WP_002270565.1